Propanoate metabolism in Lacticaseibacillus rhamnosus
Subsystem of Lactobacillus rhamnosus strain Lrh32 (Tjmoutinho/Lactobacillus), a genome-scale metabolic model of Lacticaseibacillus rhamnosus. It holds 8 reactions and 11 genes.
The model file names no subsystems; reactions are grouped by the subsystem or pathway that their identifiers have in BiGG, VMH, KEGG or MetaCyc, so a group may be only a fragment of its pathway.

1. (S)-2-Methyl-3-oxopropanoyl-CoA:pyruvate carboxyltransferase (rxn00678_c), EC 2.1.3.1
   Pyruvate + D-methylmalonyl-CoA ⇌ Oxaloacetate + Propionyl-CoA  (cytosol)
   Genes: 47715_._139_._peg_._1248

2. Malonyl-CoA:pyruvate carboxytransferase (rxn00258_c), EC 2.1.3.1
   Pyruvate + Malonyl-CoA ⇌ Acetyl-CoA + Oxaloacetate  (cytosol)
   Genes: 47715_._139_._peg_._1248

3. propanoyl-CoA:formate C-propanoyltransferase (rxn04794_c), EC 2.3.1.-, 2.3.1.54
   CoA + 2-Oxobutyrate ⇌ Formate + Propionyl-CoA  (cytosol)
   Genes: 47715_._139_._peg_._1286

4. propanoyl-CoA:phosphate propanoyltransferase (rxn00670_c), EC 2.3.1.-, 2.3.1.222, 2.3.1.8
   Phosphate + Propionyl-CoA ⇌ CoA + Propionyl phosphate  (cytosol)
   Genes: 47715_._139_._peg_._2814

5. ATP:propanoate phosphotransferase (rxn00985_c), EC 2.7.2.1, 2.7.2.15
   ATP + Propionate ⇌ ADP + Propionyl phosphate  (cytosol)
   Genes: 47715_._139_._peg_._1326 or 47715_._139_._peg_._723

6. 3-oxopropanoate:NADP+ oxidoreductase (CoA-malonylating) (rxn00532_c), EC 1.2.1.-, 1.2.1.18, 1.2.1.75
   NADP + CoA + 3-Oxopropanoate ⇌ NADPH + H+ + Malonyl-CoA  (cytosol)
   Genes: 47715_._139_._peg_._1418

7. (S)-Methylmalonyl-CoA hydrolase (rxn01995_c), EC 3.1.2.17
   H2O + D-methylmalonyl-CoA ⇌ CoA + H+ + Methylmalonate  (cytosol)
   Genes: 47715_._139_._peg_._2198

8. 2-Hydroxybutyrate:NAD+ oxidoreductase (rxn00741_c), EC 1.1.1.27
   NAD + 2-Hydroxybutyrate ⇌ NADH + H+ + 2-Oxobutyrate  (cytosol)
   Genes: 47715_._139_._peg_._2166 or 47715_._139_._peg_._540 or 47715_._139_._peg_._609 or 47715_._139_._peg_._851

Genes: 47715_._139_._peg_._1248, 47715_._139_._peg_._1286, 47715_._139_._peg_._1418, 47715_._139_._peg_._2814, 47715_._139_._peg_._1326, 47715_._139_._peg_._723, 47715_._139_._peg_._2198, 47715_._139_._peg_._2166, 47715_._139_._peg_._540, 47715_._139_._peg_._609, 47715_._139_._peg_._851